One subsystem of SRR9275121.asm1 (Gibbons-Lab/2021_microbiome_course_data), a genome-scale metabolic model of an organism or community that the file does not name: 10 reactions and 14 genes.
The model file names no subsystems; reactions are grouped by the subsystem or pathway that their identifiers have in BiGG, VMH, KEGG or MetaCyc, so a group may be only a fragment of its pathway.

1. (S)-alpha-hydroxyglutarate dehydrogenase, EC 1.1.1.272, 1.1.1.399
   (S)-2-Hydroxyglutarate + NAD+ ⇌ 2-Oxoglutarate + H+ + NADH  (cytosol)
   Genes: k141_25_145

2. Glycerate kinase, EC 2.7.1.165, 2.7.1.31
   ATP + (R)-Glycerate → D-Glycerate 2-phosphate + ADP + H+  (cytosol)
   Genes: k141_50_6

3. Homoserine dehydrogenase  NADH   irreversible, EC 1.1.1.3
   L-Aspartate 4-semialdehyde + H+ + NADH → L-Homoserine + NAD+  (cytosol)
   Genes: k141_37_35

4. Phosphoglycerate dehydrogenase, EC 1.1.1.95
   3-Phospho-D-glycerate + NAD+ → 3-Phosphohydroxypyruvate + H+ + NADH  (cytosol)
   Genes: k141_25_145 or k141_51_84 or k141_9_10

5. Phosphoserine transaminase, EC 2.6.1.52
   3-Phosphohydroxypyruvate + L-Glutamate → 2-Oxoglutarate + O-Phospho-L-serine  (cytosol)
   Genes: k141_51_8

6. Phosphoserine phosphatase (L-serine), EC 3.1.3.3
   H2O + O-Phospho-L-serine → Phosphate + L-Serine  (cytosol)
   Genes: k141_10_5 or k141_33_131 or (k141_33_131 and k141_51_349)

7. Glycine hydroxymethyltransferase, reversible, EC 2.1.2.1
   L-Serine + 5,6,7,8-Tetrahydrofolate ⇌ Glycine + H2O + 5,10-Methylenetetrahydrofolate  (cytosol)
   Genes: k141_10_28 or k141_47_68

8. L-serine deaminase, EC 4.3.1.15, 4.3.1.17, 4.3.1.19
   L-Serine → Ammonium + Pyruvate  (cytosol)
   Genes: k141_33_5 or k141_43_2

9. D-serine deaminase, EC 4.3.1.18
   D-Serine → Ammonium + Pyruvate  (cytosol)
   Genes: k141_33_5

10. L-threonine dehydrogenase, EC 1.1.1.103
   NAD+ + L-Threonine → L-2-Amino-3-oxobutanoate + H+ + NADH  (cytosol)
   Genes: k141_31_26

Genes: k141_25_145, k141_10_28, k141_47_68, k141_50_6, k141_37_35, k141_51_84, k141_9_10, k141_51_8, k141_10_5, k141_33_131, k141_51_349, k141_33_5, k141_43_2, k141_31_26

Subsystem: Glycine and Serine Metabolism